# Cardiolipin Biosynthesis CL(i-15:0/16:0/19:0/22:0) (SMP0315909, PW321574)

Organism: Mus musculus
Category: Metabolite Pathway / Metabolic
Propagated by homology from PW237712

## Description
Cardiolipin (CL) is an important component of the inner mitochondrial membrane where it constitutes about 20% of the total lipid composition. It is essential for the optimal function of numerous enzymes that are involved in mitochondrial energy metabolism (Wikipedia). Cardiolipin biosynthesis occurs mainly in the mitochondria, but there also exists an alternative synthesis route for CDP-diacylglycerol that takes place in the endoplasmic reticulum. This second route may supplement this pathway. All membrane-localized enzymes are coloured dark green in the image. First, dihydroxyacetone phosphate (or glycerone phosphate) from glycolysis is used by the cytosolic enzyme glycerol-3-phosphate dehydrogenase [NAD(+)] to synthesize sn-glycerol 3-phosphate. Second, the mitochondrial outer membrane enzyme glycerol-3-phosphate acyltransferase esterifies an acyl-group to the sn-1 position of sn-glycerol 3-phosphate to form 1-acyl-sn-glycerol 3-phosphate (lysophosphatidic acid or LPA). Third, the enzyme 1-acyl-sn-glycerol-3-phosphate acyltransferase converts LPA into phosphatidic acid (PA or 1,2-diacyl-sn-glycerol 3-phosphate) by esterifying an acyl-group to the sn-2 position of the glycerol backbone. PA is then transferred to the inner mitochondrial membrane to continue cardiolipin synthesis. Fourth, magnesium-dependent phosphatidate cytidylyltransferase catalyzes the conversion of PA into CDP-diacylglycerol. Fifth, CDP-diacylglycerol--glycerol-3-phosphate 3-phosphatidyltransferase synthesizes phosphatidylglycerophosphate (PGP). Sixth, phosphatidylglycerophosphatase and protein-tyrosine phosphatase dephosphorylates PGP to form phosphatidylglycerol (PG). Last, cardiolipin synthase catalyzes the synthesis of cardiolipin by transferring a phosphatidyl group from a second CDP-diacylglycerol to PG. It requires a divalent metal cation cofactor.

## Reactions among these elements
1. Dihydroxyacetone phosphate + NADH => Glycerol 3-phosphate + NAD; catalyst: Glycerol-3-phosphate dehydrogenase [NAD(+)], cytoplasmic (Gpd1)
2. Isopentadecanoyl-CoA + Glycerol 3-phosphate => Coenzyme A + LysoPA(i-15:0/0:0); catalyst: Glycerol-3-phosphate acyltransferase

## Proteins
Glycerol-3-phosphate dehydrogenase [NAD(+)], cytoplasmic (Gpd1, P13707); Glycerol-3-phosphate dehydrogenase [NAD(+)], cytoplasmic (Gpd1, Q5DTS5); 1-Acyl-sn-glycerol-3-phosphate acyltransferase epsilon (Agpat5, Q9D1E8); 1-acyl-sn-glycerol-3-phosphate acyltransferase epsilon (Agpat5, Q8CGN6); Phosphatidate cytidylyltransferase 2 (Cds2, Q99L43); Phosphatidate cytidylyltransferase 2 (Cds2, Q6NSU1); CDP-diacylglycerol--glycerol-3-phosphate 3-phosphatidyltransferase, mitochondrial (Pgs1, Q8BHF7); CDP-diacylglycerol--glycerol-3-phosphate 3-phosphatidyltransferase, mitochondrial (Pgs1, Q8R4R7); Phosphatidylglycerophosphatase and protein-tyrosine phosphatase 1 (Ptpmt1, Q66GT5); Phosphatidylglycerophosphatase and protein-tyrosine phosphatase 1 (Ptpmt1, Q9D622); Glycerol-3-phosphate acyltransferase; Cardiolipin synthase

## Genes in the diagram
Gpam, Crls1

## Metabolites
Coenzyme A; Cytidine monophosphate; Cytidine triphosphate; Dihydroxyacetone phosphate; Glycerol 3-phosphate; Hydrogen Ion; Isopentadecanoyl-CoA; LysoPA(i-15:0/0:0); NAD; NADH; PA(i-15:0/16:0); PG(16:0/16:0); Phosphate; Pyrophosphate; Water

## References
PMID 3027100, PMID 3755721, PMID 3015943, PMID 1721057, PMID 16682971, PMID 16141072